Alanine, aspartate and glutamate metabolism in an organism or community that the file does not name
Subsystem of SRR9222356.asm1 (Gibbons-Lab/2021_microbiome_course_data), a genome-scale metabolic model of an organism or community that the file does not name. It holds 3 reactions and 2 genes.
The model file names no subsystems; reactions are grouped by the subsystem or pathway that their identifiers have in BiGG, VMH, KEGG or MetaCyc, so a group may be only a fragment of its pathway.

reaction | equation | compartment | EC | gene rule | PMID
3A2OA: 3-Aminopropanoate 2-oxoglutarate aminotransferase | 2-Oxoglutarate + Beta-Alanine <=> L-Glutamate + Malonate semialdehyde | cytosol | - | k79_67_2 | -
MSADC | H+ + Malonate semialdehyde <=> Acetaldehyde + CO2 | cytosol | - | - | -
ASP4DC: Aspartate 4-decarboxylase | L-Aspartate + H+ => L-Alanine + CO2 | cytosol | 4.1.1.12 | k79_87_34 | -

Genes: k79_67_2, k79_87_34